Exchange and demand reactions in an organism or community that the file does not name
Subsystem of compared_prob_original (marichards/methanococcus), a genome-scale metabolic model of an organism or community that the file does not name. It holds 44 reactions.

Boundary reactions, extracellular space, both ways: Mg; Phosphate; H; K; Nitrate; Na; BET; Fe2; Cl-; Cytosine; Sulfate; Uracil; Co2; Thiamin; Urea; fe3; H2O; CO2; Zn2; ddca; Nicotinamide_ribonucleotide; Folate; Cu2; Spermine; Mn2; Ca2; Dephospho-CoA; octadecenoate; Cobinamide; Oxidized_glutathione; NH3.

Boundary reactions, extracellular space, leaves the system: L-Proline; Taurine; HYXN; Formate; Menaquinone_7; Octadecanoate (n-C18:0); Myristic_acid.

Boundary reactions, extracellular space, closed by default: L-Glutamine; O2.

Boundary reactions, cytosol, both ways: glycogenn-1.

Boundary reactions, cytosol, leaves the system: Biomass; EX_Methane.

Boundary reactions, cytosol, enters the system: H2.